ModelinRefCondition_pgp183_6_9_12_c (bgoli/cbmpy-dev): Valine, leucine, and isoleucine metabolism
Organism: an organism or community that the file does not name
14 reactions.
The model file names no subsystems; reactions are grouped by the subsystem or pathway that their identifiers have in BiGG, VMH, KEGG or MetaCyc, so a group may be only a fragment of its pathway.

1. 3-isopropylmalate dehydrogenase reversible, EC 1.1.1.85
   NAD+ + 3-Carboxy-2-hydroxy-4-methylpentanoate -> H+ + NADH + 3-Carboxy-4-methyl-2-oxopentanoate  (cytosol)

2. 2-Oxo-4-methyl-3-carboxypentanoate decarboxylation, EC 1.1.1.85
   H+ + 3-Carboxy-4-methyl-2-oxopentanoate -> CO2 + 4-Methyl-2-oxopentanoate  (cytosol)

3. leucine transaminase (irreversible), EC 2.6.1.42, 2.6.1.6, 2.6.1.67
   L-Glutamate + 4-Methyl-2-oxopentanoate -> 2-Oxoglutarate + L-Leucine  (cytosol)

4. valine transaminase, EC 2.6.1.42, 2.6.1.6
   2-Oxoglutarate + L-Valine <-> L-Glutamate + 3-Methyl-2-oxobutanoate  (cytosol)

5. 2-isopropylmalate synthase, EC 2.3.3.13
   H2O + Acetyl-CoA + 3-Methyl-2-oxobutanoate -> H+ + CoA + 3-Carboxy-3-hydroxy-4-methylpentanoate  (cytosol)

6. 2-isopropylmalate hydratase, EC 4.2.1.33
   H2O + 2-Isopropylmaleate <-> 3-Carboxy-3-hydroxy-4-methylpentanoate  (cytosol)

7. leucine transaminase, EC 2.6.1.42, 2.6.1.6, 2.6.1.67
   2-Oxoglutarate + L-Leucine <-> L-Glutamate + 4-Methyl-2-oxopentanoate  (cytosol)

8. isoleucine transaminase, EC 2.6.1.42
   2-Oxoglutarate + L-Isoleucine <-> L-Glutamate + (S)-3-Methyl-2-oxopentanoate  (cytosol)

9. Dihydroxy-acid dehydratase (2,3-dihydroxy-3-methylpentanoate), EC 4.2.1.9
   (R)-2,3-Dihydroxy-3-methylpentanoate -> H2O + (S)-3-Methyl-2-oxopentanoate  (cytosol)

10. acetolactate synthase, EC 2.2.1.6
   H+ + 2 Pyruvate -> CO2 + (S)-2-Acetolactate  (cytosol)

11. L-threonine deaminase, EC 4.3.1.19
   L-Threonine -> Ammonium + 2-Oxobutanoate  (cytosol)

12. 2-aceto-2-hydroxybutanoate synthase, EC 2.2.1.6
   H+ + Pyruvate + 2-Oxobutanoate -> CO2 + (S)-2-Aceto-2-hydroxybutanoate  (cytosol)

13. 3-isopropylmalate dehydratase, EC 4.2.1.33
   3-Carboxy-2-hydroxy-4-methylpentanoate <-> H2O + 2-Isopropylmaleate  (cytosol)

14. dihydroxy-acid dehydratase (2,3-dihydroxy-3-methylbutanoate), EC 4.2.1.9
   (R)-2,3-Dihydroxy-3-methylbutanoate -> H2O + 3-Methyl-2-oxobutanoate  (cytosol)